One subsystem of AGORA2 Escherichia coli KTE168, a genome-scale metabolic model of Escherichia coli KTE168, version 2.01: 38 reactions and 73 genes.

1. 6-phospho-beta-glucosidase, EC 3.2.1.86
   H2O + Salicin 6-phosphate => 2-(Hydroxymethyl)phenol + D-Glucose 6-phosphate  (cytosol)
   Genes: WKO_RS04490 or WKO_RS15745 or WP_000078750.1 or WP_001350137.1 or WP_000012593.1 or WP_000643244.1 or WKO_RS08955 or WP_000110352.1
   MetaNetX MNXR68225

2. alpha-D-Glucose 6-phosphate ketol-isomerase, EC 5.3.1.9
   D-Glucose 6-phosphate <=> beta-D-glucose 6-phosphate  (cytosol)
   Genes: WP_000789981.1 or WKO_RS02895
   MetaNetX MNXR69084

3. beta-D-Glucose 6-phosphate ketol-isomerase, EC 5.3.1.9
   beta-D-glucose 6-phosphate <=> D-Fructose 6-phosphate  (cytosol)
   Genes: WP_000789981.1 or WKO_RS02895
   MetaNetX MNXR82946

4. Phosphofructokinase, EC 2.7.1.11
   ATP + D-Fructose 6-phosphate => ADP + D-Fructose 1,6-bisphosphate + H+  (cytosol)
   Genes: 1169399.3.1841_23.peg or 1169399.3.4234_22.peg
   MetaNetX MNXR102507

5. Fructose-Bisphosphate Aldolase, EC 4.1.2.13
   D-Fructose 1,6-bisphosphate <=> Dihydroxyacetone phosphate + Glyceraldehyde 3-phosphate  (cytosol)
   Genes: 1169399.3.2277_4.peg or 1169399.3.3110_5.peg or 1169399.3.3740_5.peg
   Rhea 14732; KEGG R01068; MetaNetX MNXR99459

6. Triose-Phosphate Isomerase, EC 5.3.1.1
   Dihydroxyacetone phosphate <=> Glyceraldehyde 3-phosphate  (cytosol)
   Genes: 1169399.3.4237_45.peg
   KEGG R01015; MetaNetX MNXR104918

7. Glyceraldehyde-3-Phosphate Dehydrogenase, EC 1.2.1.12, 1.2.1.59
   Glyceraldehyde 3-phosphate + NAD+ + phosphate <=> 3-Phospho-D-glyceroyl phosphate + H+ + NADH  (cytosol)
   Genes: 1169399.3.1546_11.peg
   Rhea 10303; KEGG R01061; MetaNetX MNXR100040

8. Acylphosphatase, EC 3.6.1.7
   3-Phospho-D-glyceroyl phosphate + H2O => 3-Phospho-D-glycerate + H+ + phosphate  (cytosol)
   Genes: WKO_RS18190
   KEGG R01515; MetaNetX MNXR95410

9. Phosphoglycerate Kinase, EC 2.7.2.3
   3-Phospho-D-glycerate + ATP <=> 3-Phospho-D-glyceroyl phosphate + ADP  (cytosol)
   Genes: 1169399.3.3111_30.peg
   Rhea 14804; KEGG R01512; MetaNetX MNXR102538

10. Diphosphoglyceromutase, EC 5.4.2.4
   3-Phospho-D-glyceroyl phosphate <=> 2,3-bisphosphonato-D-glycerate(5-) + H+  (cytosol)
   Genes: WKO_RS13095
   MetaNetX MNXR97765

11. Phosphoglycerate Mutase, EC 5.4.2.1, 5.4.2.11, 5.4.2.12
   D-Glycerate 2-phosphate <=> 3-Phospho-D-glycerate  (cytosol)
   Genes: 1169399.3.37_33.peg or 1169399.3.878_33.peg
   Rhea 15904; KEGG R01518; MetaNetX MNXR102547

12. Fructose-Bisphosphatase, EC 3.1.3.11
   D-Fructose 1,6-bisphosphate + H2O => D-Fructose 6-phosphate + phosphate  (cytosol)
   Genes: 1169399.3.3120_10.peg or 1169399.3.4243_10.peg or 1169399.3.4595_8.peg
   MetaNetX MNXR99465

13. Glucose-6-Phosphate Isomerase, EC 5.3.1.9
   D-Glucose 6-phosphate <=> D-Fructose 6-phosphate  (cytosol)
   Genes: 1169399.3.4349_27.peg
   MetaNetX MNXR102535

14. phosphoglucomutase, EC 5.4.2.2
   beta D-Glucose 1-phosphate <=> beta-D-glucose 6-phosphate  (cytosol)
   Genes: (WKO_RS16525 or WP_000775770.1) or (WP_000775770.1 or WKO_RS16525)
   MetaNetX MNXR6562

15. Phosphoglucomutase, EC 5.4.2.2, 5.4.2.5, 5.4.2.8
   D-Glucose 1-phosphate <=> D-Glucose 6-phosphate  (cytosol)
   Genes: (WP_001295873.1 or WKO_RS19705) or (WP_000775770.1 or WKO_RS16525)
   KEGG R08639; MetaNetX MNXR102548

16. Salicin 6 phosphate glucohydrolase, EC 3.2.1.86
   H2O + Salicin 6-phosphate => 2-(Hydroxymethyl)phenol + beta-D-glucose 6-phosphate  (cytosol)
   Genes: WKO_RS09925 or (WP_001350137.1 or WP_000078750.1 or WKO_RS15745 or WKO_RS04490 or WP_000110352.1 or WP_000643244.1 or WP_000012593.1 or WKO_RS08955) or (WP_000110352.1 or WP_000012593.1 or WP_000643244.1 or WKO_RS08955 or WP_000078750.1 or WP_001350137.1 or WKO_RS04490 or WKO_RS15745)
   MetaNetX MNXR54928

17. Arbutin 6-phosphate glucohydrolase, EC 3.2.1.86
   Arbutin 6-phosphate + H2O => D-Glucose 6-phosphate + Hydroquinone  (cytosol)
   Genes: WP_000078750.1 or WP_001350137.1 or WKO_RS04490 or WKO_RS15745 or WP_000110352.1 or WKO_RS08955 or WP_000012593.1 or WP_000643244.1
   MetaNetX MNXR80352

18. Arbutin 6-phosphate glucohydrolase, EC 3.2.1.86
   Arbutin 6-phosphate + H2O => beta-D-glucose 6-phosphate + Hydroquinone  (cytosol)
   Genes: WKO_RS09925 or (WP_001350137.1 or WP_000078750.1 or WKO_RS15745 or WKO_RS04490 or WP_000110352.1 or WP_000643244.1 or WP_000012593.1 or WKO_RS08955) or (WP_000012593.1 or WP_000643244.1 or WKO_RS08955 or WP_000110352.1 or WKO_RS04490 or WKO_RS15745 or WP_000078750.1 or WP_001350137.1)
   MetaNetX MNXR79708

19. alpha-D-Hexose 1-phosphate 1,6-phosphomutase
   alpha-D-Hexose 1-phosphate <=> alpha-D-Hexose 6-phosphate  (cytosol)
   Genes: WKO_RS16525 or WP_000775770.1

20. alcohol dehydrogenase (ethanol), EC 1.1.1.1, 1.1.1.71
   Ethanol + NAD+ <=> Acetaldehyde + H+ + NADH  (cytosol)
   Genes: (WKO_RS03665 or WP_000234751.1 or WP_000737378.1 or WKO_RS21740 or WP_001058819.1 or WKO_RS16900 or WKO_RS01575 or WKO_RS19765 or WKO_RS16000 or WKO_RS05145) or (WKO_RS03665 or WP_000234751.1 or WP_000737378.1 or WKO_RS21740 or WP_001058819.1 or WKO_RS16900 or WKO_RS01575 or WKO_RS19765 or WKO_RS16000 or WKO_RS05145)
   Rhea 25293; KEGG R00754; MetaNetX MNXR95725

21. Aldehyde Dehydrogenase (Acetaldehyde, NAD), EC 1.2.1.3, 1.2.1.5
   Acetaldehyde + H2O + NAD+ => Acetate + 2 H+ + NADH  (cytosol)
   Genes: WP_001075697.1 or WP_000115980.1 or WP_000153502.1 or WP_000183974.1
   Rhea 25297; KEGG R00710; MetaNetX MNXR95749

22. Acetyl Coenzyme A Synthetase, EC 6.2.1.1
   Acetate + ATP + CoA => Acetyl-CoA + AMP + Diphosphate  (cytosol)
   Genes: WP_000078222.1 or WKO_RS02635
   Rhea 23179; KEGG R00235; MetaNetX MNXR95413

23. pyruvate dehydrogenase (dihydrolipoamide) reversible, EC 2.3.1.12
   S-Acetyldihydrolipoamide + CoA <=> Acetyl-CoA + dihydrolipoamide  (cytosol)
   Genes: WKO_RS22920
   MetaNetX MNXR55828

24. pyruvate dehydrogenase (dihydrolipoamide dehydrogenase), EC 1.8.1.4
   dihydrolipoamide + NAD+ => H+ + lipoamide + NADH  (cytosol)
   Genes: WKO_RS22915 or WKO_RS02750 or WKO_RS22915 or WKO_RS21860
   MetaNetX MNXR55548

25. aldehyde dehydrogenase D glyceraldehyde NAD
   D-Glyceraldehyde + H2O + NAD+ => D-glycerate + 2 H+ + NADH  (cytosol)
   Genes: WP_000183974.1 or WP_001075697.1 or WP_000115980.1 or WP_000153502.1

26. 6-phospho-beta-glucosidase, EC 3.2.1.86
   6-Phospho-beta-D-glucosyl-(1,4)-D-glucose + H2O => D-Glucose 6-phosphate + D-glucose  (cytosol)
   Genes: (WP_000078750.1 or WP_001350137.1 or WKO_RS04490 or WKO_RS15745 or WP_000110352.1 or WP_000012593.1 or WP_000643244.1 or WKO_RS08955) or (WP_000110352.1 or WP_000012593.1 or WP_000643244.1 or WKO_RS08955 or WP_000078750.1 or WP_001350137.1 or WKO_RS04490 or WKO_RS15745)
   MetaNetX MNXR93692

27. aldose 1-epimerase (glucose), reversible, EC 5.1.3.3
   beta D-glucose <=> D-glucose  (cytosol)
   Genes: (WKO_RS19435 or WKO_RS03650) or WKO_RS19420
   MetaNetX MNXR93728

28. Hexokinase (D-Glucose:ATP), EC 2.7.1.1, 2.7.1.2
   ATP + D-glucose => ADP + D-Glucose 6-phosphate + H+  (cytosol)
   Genes: WKO_RS11500 or WP_000170341.1
   Rhea 17828; KEGG R00299; MetaNetX MNXR100612

29. Enolase, EC 4.2.1.11
   D-Glycerate 2-phosphate <=> H2O + Phosphoenolpyruvate  (cytosol)
   Genes: 1169399.3.2952_3.peg
   Rhea 10167; KEGG R00658; MetaNetX MNXR97932

30. Pyruvate Kinase, EC 2.7.1.40
   ADP + H+ + Phosphoenolpyruvate => ATP + Pyruvate  (cytosol)
   Genes: 1169399.3.1793_36.peg or 1169399.3.1976_36.peg
   Rhea 18160; KEGG R00200; MetaNetX MNXR103371

31. L-Lactate Dehydrogenase, EC 1.1.1.27
   L-lactate + NAD+ <=> H+ + NADH + Pyruvate  (cytosol)
   Genes: (WKO_RS21560 or WKO_RS05070) or (WKO_RS05070 or WKO_RS21560)
   Rhea 23447; KEGG R00703; MetaNetX MNXR101040

32. phosphoenolpyruvate synthase, EC 2.7.9.2
   ATP + H2O + Pyruvate => AMP + 2 H+ + Phosphoenolpyruvate + phosphate  (cytosol)
   Genes: WKO_RS15065 or WP_000069381.1
   MetaNetX MNXR4414

33. fructose-1-phosphate kinase, EC 2.7.1.56
   ATP + D-Fructose 1-phosphate => ADP + D-Fructose 1,6-bisphosphate + H+  (cytosol)
   Genes: (unknown gene and (WP_000091263.1 or WKO_RS12540)) or (WP_001546546.1 or WKO_RS19430)
   MetaNetX MNXR2301

34. Glucose-1-phosphatase, irreversible
   D-Glucose 1-phosphate + H2O => D-glucose + phosphate  (cytosol)
   Genes: WKO_RS18065

35. glucose-1-phosphate adenylyltransferase, EC 2.7.7.27
   ATP + D-Glucose 1-phosphate + H+ => ADP alpha-D-glucoside(2-) + Diphosphate  (cytosol)
   Genes: (WP_000253971.1 or WKO_RS06105) and unknown gene
   MetaNetX MNXR33815

36. ATPD-glucose 6-phosphotransferase, EC 2.7.1.1
   ATP + beta D-glucose => ADP + beta-D-glucose 6-phosphate + H+  (cytosol)
   Genes: WP_000170341.1 or WKO_RS11500
   MetaNetX MNXR5673

37. 3-Phospho-D-erythronate hydro-lyase
   3-Phospho-D-erythronate <=> H2O + Phosphoenol-4-deoxy-3-tetrulosonate  (cytosol)
   Genes: WKO_RS12065 or WP_001255607.1

38. Phosphofructokinase, EC 2.7.1.11
   ATP + D-Tagatose 6-phosphate => ADP + H+ + D-Tagatose 1,6-biphosphate  (cytosol)
   Genes: ((WP_000091263.1 or WKO_RS12540) and unknown gene) or WKO_RS03485 or (WP_001546546.1 or WKO_RS19430)
   MetaNetX MNXR4173

Genes: WKO_RS04490, WKO_RS15745, WP_000078750.1, WP_001350137.1, WP_000012593.1, WP_000643244.1, WKO_RS08955, WP_000110352.1, WKO_RS09925, WP_000078222.1, WKO_RS02635, WKO_RS18190, WKO_RS16525, WP_000775770.1, WKO_RS03665, WP_000234751.1, WP_000737378.1, WKO_RS21740, WP_001058819.1, WKO_RS16900, WKO_RS01575, WKO_RS19765, WKO_RS16000, WKO_RS05145, WP_001075697.1, WP_000115980.1, WP_000153502.1, WP_000183974.1, WKO_RS13095, 1169399.3.2952_3.peg, 1169399.3.2277_4.peg, 1169399.3.3110_5.peg, 1169399.3.3740_5.peg, 1169399.3.3120_10.peg, 1169399.3.4243_10.peg, 1169399.3.4595_8.peg, WP_000091263.1, WKO_RS12540, WP_001546546.1, WKO_RS19430, WKO_RS18065, WP_000789981.1, WKO_RS02895, WKO_RS19435, WKO_RS03650, WKO_RS19420, 1169399.3.1546_11.peg, WP_000253971.1, WKO_RS06105, WKO_RS11500, WP_000170341.1, WKO_RS21560, WKO_RS05070, WKO_RS22920, WKO_RS22915, WKO_RS02750, WKO_RS21860, WKO_RS12065, WP_001255607.1, 1169399.3.1841_23.peg, 1169399.3.4234_22.peg, WKO_RS03485, 1169399.3.4349_27.peg, 1169399.3.3111_30.peg, 1169399.3.37_33.peg, 1169399.3.878_33.peg, WP_001295873.1, WKO_RS19705, WKO_RS15065, WP_000069381.1, 1169399.3.1793_36.peg, 1169399.3.1976_36.peg, 1169399.3.4237_45.peg

Subsystem: Glycolysis/gluconeogenesis